pyruvate fermentation to hexanol (engineered) in Coprococcus eutactus ATCC 27759
Subsystem of Generated by homology with MetaCyc database (JunGeng/Microbiota-D3), a genome-scale metabolic model of Coprococcus eutactus ATCC 27759. It holds 5 reactions and 6 genes.

- (S)-3-hydroxyhexanoyl-CoA → trans-hex-2-enoyl-CoA + H2O in the system. 3-hydroxyhexanoyl-CoA dehydratase (EC 4.2.1.17), encoded by NQ536_RS07085. PMID 21707101.
- CoA + 2 Oxidized-ferredoxins + pyruvate ⇌ acetyl-CoA + CO2 + H+ + 2 Reduced-ferredoxins in the system. pyruvate synthase;pyruvate:ferredoxin oxidoreductase;pyruvate ferredoxin oxidoreductase;pyruvate-ferredoxin oxidoreductase (EC 1.2.7.1), encoded by NQ536_RS04405 or NQ536_RS04410 or NQ536_RS04420.
- 2 acetyl-CoA ⇌ acetoacetyl-CoA + CoA in the system. acetyl-CoA C-acetyltransferase;acetoacetyl-CoA thiolase;acetyl-CoA acetyltransferase;acetoacetyl-CoA beta-ketothiolase (EC 2.3.1.9), encoded by NQ536_RS07090.
- NAD+ + (S)-3-hydroxybutanoyl-CoA ⇌ acetoacetyl-CoA + NADH + H+ in the system. (S)-3-hydroxybutyryl-CoA dehydrogenase;hydroxybutyryl-coA dehydrogenase;(S)-3-hydroxybutanoyl-CoA dehydrogeanse (EC 1.1.1.35), encoded by NQ536_RS07080.
- (S)-3-hydroxybutanoyl-CoA ⇌ crotonyl-CoA + H2O in the system. crotonyl-CoA hydratase;(S)-3-hydroxybutanoyl-CoA hydratase;crotonase;(S)-3-hydroxybutanoyl-CoA hydro-lyase (crotonoyl-CoA-forming);3-hydroxybutyryl-CoA dehydratase (EC 4.2.1.150), encoded by NQ536_RS07085.